One subsystem of SRR22360825_bin.2 (ParkinsonLab/Chicken_microbiome), a genome-scale metabolic model of an organism or community that the file does not name: 7 reactions and 1 gene.

- ATP [cytosol] + H2O [cytosol] + LACT [extracellular space] → H+ [cytosol] + ADP [cytosol] + Phosphate [cytosol] + LACT [cytosol]. ATP phosphohydrolase (disaccharide-importing) (EC 3.6.3.18), encoded by k141_99396_111_1160.
- ATP [cytosol] + H2O [cytosol] + Amylotriose [extracellular space] → H+ [cytosol] + ADP [cytosol] + Phosphate [cytosol] + Amylotriose [cytosol]. ATP phosphohydrolase (disaccharide-importing) (EC 3.6.3.18, 7.5.2.2), encoded by k141_99396_111_1160.
- ATP [cytosol] + H2O [cytosol] + Maltoheptaose [extracellular space] → H+ [cytosol] + ADP [cytosol] + Phosphate [cytosol] + Maltoheptaose [cytosol]. ATP phosphohydrolase (disaccharide-importing) (EC 3.6.3.18, 7.5.2.2), encoded by k141_99396_111_1160.
- ATP [cytosol] + H2O [cytosol] + TRHL [extracellular space] → H+ [cytosol] + ADP [cytosol] + Phosphate [cytosol] + TRHL [cytosol]. ATP phosphohydrolase (disaccharide-importing) (EC 3.6.3.18), encoded by k141_99396_111_1160.
- ATP [cytosol] + H2O [cytosol] + Stachyose [extracellular space] → H+ [cytosol] + ADP [cytosol] + Phosphate [cytosol] + Stachyose [cytosol]. ATP phosphohydrolase (disaccharide-importing) (EC 3.6.3.18, 7.5.2.2), encoded by k141_99396_111_1160.
- ATP [cytosol] + H2O [cytosol] + beta-Lactose [extracellular space] → H+ [cytosol] + ADP [cytosol] + Phosphate [cytosol] + beta-Lactose [cytosol]. ATP phosphohydrolase (lbeta-lactose importing) (EC 3.6.3.18, 7.5.2.2), encoded by k141_99396_111_1160.
- ATP [cytosol] + H2O [cytosol] + Lacto-N-biose [extracellular space] → H+ [cytosol] + ADP [cytosol] + Phosphate [cytosol] + Lacto-N-biose [cytosol]. Lacto-N-biose ABC transporter (EC 3.6.3.18, 7.5.2.2), encoded by k141_99396_111_1160.

Subsystem: LNT-DEGRADATION